Cardiolipin Biosynthesis CL(i-16:0/17:0/i-18:0/24:0) (SMP0318062)

Organism: Mus musculus
Category: Metabolite Pathway / Metabolic

Description:
Cardiolipin (CL) is an important component of the inner mitochondrial membrane where it constitutes about 20% of the total lipid composition. It is essential for the optimal function of numerous enzymes that are involved in mitochondrial energy metabolism (Wikipedia). Cardiolipin biosynthesis occurs mainly in the mitochondria, but there also exists an alternative synthesis route for CDP-diacylglycerol that takes place in the endoplasmic reticulum. This second route may supplement this pathway. All membrane-localized enzymes are coloured dark green in the image. First, dihydroxyacetone phosphate (or glycerone phosphate) from glycolysis is used by the cytosolic enzyme glycerol-3-phosphate dehydrogenase [NAD(+)] to synthesize sn-glycerol 3-phosphate. Second, the mitochondrial outer membrane enzyme glycerol-3-phosphate acyltransferase esterifies an acyl-group to the sn-1 position of sn-glycerol 3-phosphate to form 1-acyl-sn-glycerol 3-phosphate (lysophosphatidic acid or LPA). Third, the enzyme 1-acyl-sn-glycerol-3-phosphate acyltransferase converts LPA into phosphatidic acid (PA or 1,2-diacyl-sn-glycerol 3-phosphate) by esterifying an acyl-group to the sn-2 position of the glycerol backbone. PA is then transferred to the inner mitochondrial membrane to continue cardiolipin synthesis. Fourth, magnesium-dependent phosphatidate cytidylyltransferase catalyzes the conversion of PA into CDP-diacylglycerol. Fifth, CDP-diacylglycerol--glycerol-3-phosphate 3-phosphatidyltransferase synthesizes phosphatidylglycerophosphate (PGP). Sixth, phosphatidylglycerophosphatase and protein-tyrosine phosphatase dephosphorylates PGP to form phosphatidylglycerol (PG). Last, cardiolipin synthase catalyzes the synthesis of cardiolipin by transferring a phosphatidyl group from a second CDP-diacylglycerol to PG. It requires a divalent metal cation cofactor.

Proteins:
Glycerol-3-phosphate dehydrogenase [NAD(+)], cytoplasmic (Gpd1, P13707); Glycerol-3-phosphate dehydrogenase [NAD(+)], cytoplasmic (Gpd1, Q5DTS5); 1-Acyl-sn-glycerol-3-phosphate acyltransferase epsilon (Agpat5, Q9D1E8); 1-acyl-sn-glycerol-3-phosphate acyltransferase epsilon (Agpat5, Q8CGN6); Phosphatidate cytidylyltransferase 2 (Cds2, Q99L43); Phosphatidate cytidylyltransferase 2 (Cds2, Q6NSU1); CDP-diacylglycerol--glycerol-3-phosphate 3-phosphatidyltransferase, mitochondrial (Pgs1, Q8BHF7); CDP-diacylglycerol--glycerol-3-phosphate 3-phosphatidyltransferase, mitochondrial (Pgs1, Q8R4R7); Phosphatidylglycerophosphatase and protein-tyrosine phosphatase 1 (Ptpmt1, Q66GT5); Phosphatidylglycerophosphatase and protein-tyrosine phosphatase 1 (Ptpmt1, Q9D622); Glycerol-3-phosphate acyltransferase; Cardiolipin synthase

Genes in the diagram:
Gpam, Crls1

Metabolites:
Coenzyme A; Cytidine monophosphate; Cytidine triphosphate; Dihydroxyacetone phosphate; Glycerol 3-phosphate; Heptadecanoyl-CoA; Hydrogen Ion; Isohexadecanoyl-CoA; NAD; NADH; PG(16:0/16:0); Phosphate; Pyrophosphate; Water

Reactions among these elements:
1. Dihydroxyacetone phosphate + NADH => Glycerol 3-phosphate + NAD; catalyst: Glycerol-3-phosphate dehydrogenase [NAD(+)], cytoplasmic (Gpd1)

References:
PMID 3027100, PMID 3755721, PMID 3015943, PMID 1721057, PMID 16682971, PMID 16141072